2014_12_1_keggIDs_in_common (marichards/methanococcus): Methane metabolism
Organism: an organism or community that the file does not name
14 reactions and 30 genes.
The model file names no subsystems; reactions are grouped by the subsystem or pathway that their identifiers have in BiGG, VMH, KEGG or MetaCyc, so a group may be only a fragment of its pathway.

1. (2R)-O-phospho-3-sulfolactate sulfo-lyase (rxn07307_c0), EC 4.4.1.19
   Sulfite + Phosphoenolpyruvate => 2R-Phosphosulfolactate  (cytosol)
   Genes: mmp0273

2. (R)-2-phospho-3-sulfolactate phosphohydrolase (rxn04036_c0), EC 3.1.3.71
   H2O + 2R-Phosphosulfolactate => H + Phosphate + (2R)-3-sulfolactate  (cytosol)
   Genes: mmp0161

3. D-Fructose-1,6-bisphosphate D-glyceraldehyde-3-phosphate-lyase (rxn00786_c0), EC 4.1.2.13
   D-fructose-1_6-bisphosphate <=> Glycerone-phosphate + Glyceraldehyde3-phosphate  (cytosol)
   Genes: mmp0293

4. D-Fructose-1,6-bisphosphate 1-phosphohydrolase (rxn00549_c0), EC 3.1.3.11
   H2O + D-fructose-1_6-bisphosphate <=> H + Phosphate + D-fructose-6-phosphate  (cytosol)
   Genes: mmp0317

5. rxn03899 (rxn03899_c0), EC 1.14.13.-
   H2O + NAD + CH33NO => NADH + O2 + CH33N  (cytosol)

6. sulfopyruvate carboxy-lyase (rxn04026_c0), EC 4.1.1.79
   H + 3-sulfopyruvate => CO2 + sulfoacetaldehyde  (cytosol)
   Genes: mmp0411 and mmp1689

7. 5-Methyl-5,6,7,8-tetrahydromethanopterin:2-mercaptoethanesulfonate (rxn03020_c0), EC 2.1.1.86
   5-Methyl-H4MPT [cytosol] + CoM [cytosol] + 2 Na [cytosol] <=> Methyl_CoM [cytosol] + H4MPT [cytosol] + 2 Na [extracellular space]
   Genes: mmp1560 and mmp1561 and mmp1562 and mmp1563 and mmp1564 and mmp1565 and mmp1566 and mmp1567

8. Formylmethanofuran:5,6,7,8-tetrahydromethanopterin (rxn02431_c0), EC 2.3.1.101
   Methanofuran + 5-Formyl-H4MPT <=> H + H4MPT + Formylmethanofuran  (cytosol)
   Genes: mmp1609

9. 2-(Methylthio)ethanesulfonate:N-(7-thioheptanoyl)-3-O- (rxn03127_c0), EC 2.8.4.1
   Methyl_CoM + HTP <=> CoM-S-S-CoB + EX_Methane  (cytosol)
   Genes: mmp1555 and mmp1559 and mmp1558

10. Hydrogen:(acceptor) oxidoreductase (rxn06299_c0), EC 1.12.98.1
   H2 + Coenzyme_F420 <=> Reduced_coenzyme_F420  (cytosol)
   Genes: (mmp1382 and mmp1383 and mmp1384 and mmp1385) or (mmp0817 and mmp0818 and mmp0819 and mmp0820)

11. 5,10-Methylenetetrahydromethanopterin:coenzyme-F420 oxidoreductase (rxn03085_c0), EC 1.5.99.11
   Reduced_coenzyme_F420 + 5_10-Methylenetetrahydromethanopterin <=> 5-Methyl-H4MPT + Coenzyme_F420  (cytosol)
   Genes: mmp0058

12. 5,10-Methylenetetrahydromethanopterin:coenzyme-F420 oxidoreductase (rxn03079_c0), EC 1.5.99.9
   H + Coenzyme_F420 + 5_10-Methylenetetrahydromethanopterin <=> Reduced_coenzyme_F420 + 5_10-Methenyltetrahydromethanopterin  (cytosol)
   Genes: mmp0372

13. 5,10-Methenyltetrahydromethanopterin 10-hydrolase (decyclizing) (rxn02480_c0), EC 3.5.4.27
   H2O + 5_10-Methenyltetrahydromethanopterin <=> H + 5-Formyl-H4MPT  (cytosol)
   Genes: mmp1191

14. Hydrogen:5,10-methenyltetrahydromethanopterin oxidoreductase (rxn06696_c0), EC 1.12.98.2
   H2 + 5_10-Methenyltetrahydromethanopterin <=> H + 5_10-Methylenetetrahydromethanopterin  (cytosol)
   Genes: mmp0127

Genes: mmp0273, mmp0293, mmp1560, mmp1561, mmp1562, mmp1563, mmp1564, mmp1565, mmp1566, mmp1567, mmp1382, mmp1383, mmp1384, mmp1385, mmp0817, mmp0818, mmp0819, mmp0820, mmp0058, mmp1555, mmp1559, mmp1558, mmp0317, mmp1191, mmp0372, mmp1609, mmp0411, mmp1689, mmp0161, mmp0127